Plant polysaccharide degradation in Streptococcus pneumoniae GA07228
Subsystem of AGORA2 Streptococcus pneumoniae GA07228, a genome-scale metabolic model of Streptococcus pneumoniae GA07228, version 2.01. It holds 8 reactions and 2 genes.

1. a-galactosidase (melibiose) (GALS3), EC 3.2.1.22
   H2O + Melibiose => D-Galactose + D-glucose  (cytosol)
   Genes: SPAR13_RS13270 or SPAR13_RS11710

2. a-galactosidase (stachyose) (STYSGH), EC 3.2.1.22
   H2O + Stachyose <=> D-Galactose + Raffinose  (cytosol)
   Genes: SPAR13_RS13270 or SPAR13_RS11710

3. Raffinose galactohydrolase (RAFGH), EC 3.2.1.22
   H2O + Raffinose => D-Galactose + Sucrose  (cytosol)
   Genes: SPAR13_RS11710 or SPAR13_RS13270

4. sucrose hydrolyzing enzyme (SUCR), EC 3.2.1.26
   H2O + Sucrose => D-Fructose + D-glucose  (cytosol)

5. Inulin degradation by beta-2->1-fructanase (INULINASE)
   29 H2O + Chicory inulin => 29 D-Fructose + D-glucose  (cytosol)

6. Beta-2-1 fructan degradation, extracellular (KESTOASEe), EC 3.2.1.65
   2 H2O + Kestose (2 fru, 1 glc inulin-type fructo-oligosaccharide) => 2 D-Fructose + D-glucose  (extracellular space)

7. Beta-2-1 fructan degradation, extracellular (KESTOPTASEe), EC 3.2.1.65
   4 H2O + Kestopentaose (4 fru, 1 glc inulin-type fructo-oligosaccharide) => 4 D-Fructose + D-glucose  (extracellular space)

8. Beta-2-1 fructan degradation, extracellular (KESTOTTRASEe), EC 3.2.1.65
   3 H2O + Kestotetraose (3 fru, 1 glc inulin-type fructo-oligosaccharide) => 3 D-Fructose + D-glucose  (extracellular space)

Genes: SPAR13_RS13270, SPAR13_RS11710